One subsystem of SRR9205966.asm1 (Gibbons-Lab/2021_microbiome_course_data), a genome-scale metabolic model of an organism or community that the file does not name: 3 reactions and 4 genes.
The model file names no subsystems; reactions are grouped by the subsystem or pathway that their identifiers have in BiGG, VMH, KEGG or MetaCyc, so a group may be only a fragment of its pathway.

1. Phosphoribosylamine---glycine ligase, EC 6.3.4.13
   ATP + Glycine + 5-Phospho-beta-D-ribosylamine <-> ADP + N1-(5-Phospho-D-ribosyl)glycinamide + H+ + Phosphate  (cytosol)
   Genes: k141_17_21

2. Phosphoribosylformylglycinamidine cyclo-ligase, EC 6.3.3.1
   ATP + 2-(Formamido)-N1-(5-phospho-D-ribosyl)acetamidine -> ADP + 5-amino-1-(5-phospho-D-ribosyl)imidazole + Phosphate + H+  (cytosol)
   Genes: k141_17_18

3. Phosphoribosylaminoimidazole carboxylase  ATP dependent
   5-amino-1-(5-phospho-D-ribosyl)imidazole + ATP + CO2 + H2O -> 5-amino-1-(5-phospho-D-ribosyl)imidazole-4-carboxylate + ADP + 2 H+ + Phosphate  (cytosol)
   Genes: k141_17_13 and k141_17_14

Subsystem: Purine metabolism (De novo)